# Cardiolipin Biosynthesis CL(i-14:0/17:0/18:2(9Z,11Z)/25:0) (SMP0237425, PW239171)

Organism: Homo sapiens
Category: Metabolite Pathway / Metabolic

## Summary
Cardiolipin (CL) is an important component of the inner mitochondrial membrane where it constitutes about 20% of the total lipid composition. It is essential for the optimal function of numerous enzymes that are involved in mitochondrial energy metabolism (Wikipedia). Cardiolipin biosynthesis occurs mainly in the mitochondria, but there also exists an alternative synthesis route for CDP-diacylglycerol that takes place in the endoplasmic reticulum. This second route may supplement this pathway. All membrane-localized enzymes are coloured dark green in the image. First, dihydroxyacetone phosphate (or glycerone phosphate) from glycolysis is used by the cytosolic enzyme glycerol-3-phosphate dehydrogenase [NAD(+)] to synthesize sn-glycerol 3-phosphate. Second, the mitochondrial outer membrane enzyme glycerol-3-phosphate acyltransferase esterifies an acyl-group to the sn-1 position of sn-glycerol 3-phosphate to form 1-acyl-sn-glycerol 3-phosphate (lysophosphatidic acid or LPA). Third, the enzyme 1-acyl-sn-glycerol-3-phosphate acyltransferase converts LPA into phosphatidic acid (PA or 1,2-diacyl-sn-glycerol 3-phosphate) by esterifying an acyl-group to the sn-2 position of the glycerol backbone. PA is then transferred to the inner mitochondrial membrane to continue cardiolipin synthesis. Fourth, magnesium-dependent phosphatidate cytidylyltransferase catalyzes the conversion of PA into CDP-diacylglycerol. Fifth, CDP-diacylglycerol--glycerol-3-phosphate 3-phosphatidyltransferase synthesizes phosphatidylglycerophosphate (PGP). Sixth, phosphatidylglycerophosphatase and protein-tyrosine phosphatase dephosphorylates PGP to form phosphatidylglycerol (PG). Last, cardiolipin synthase catalyzes the synthesis of cardiolipin by transferring a phosphatidyl group from a second CDP-diacylglycerol to PG. It requires a divalent metal cation cofactor.

## Reactions among these elements
1. Dihydroxyacetone phosphate + NADH => Glycerol 3-phosphate + NAD; catalyst: Glycerol-3-phosphate dehydrogenase [NAD(+)], cytoplasmic (GPD1)
2. Isotetradecanoyl-CoA + Glycerol 3-phosphate => Coenzyme A + LysoPA(i-14:0/0:0); catalyst: Glycerol-3-phosphate acyltransferase (GPAM)

## Proteins
Glycerol-3-phosphate dehydrogenase [NAD(+)], cytoplasmic (GPD1, P21695); 1-Acyl-sn-glycerol-3-phosphate acyltransferase epsilon (AGPAT5, Q9NUQ2); Phosphatidate cytidylyltransferase 2 (CDS2, O95674); CDP-diacylglycerol--glycerol-3-phosphate 3-phosphatidyltransferase, mitochondrial (PGS1, Q32NB8); Phosphatidylglycerophosphatase and protein-tyrosine phosphatase 1 (PTPMT1, Q8WUK0); Cardiolipin synthase (CRLS1, Q9UJA2); Glycerol-3-phosphate acyltransferase

## Genes in the diagram
GPAM

## Metabolites
Coenzyme A; Cytidine monophosphate; Cytidine triphosphate; Dihydroxyacetone phosphate; Glycerol 3-phosphate; Heptadecanoyl-CoA; Hydrogen Ion; Isotetradecanoyl-CoA; LysoPA(i-14:0/0:0); NAD; NADH; PG(16:0/16:0); Phosphate; Pyrophosphate; Water

## References
PMID 16678169, PMID 21173190, PMID 22409430, PMID 16460752, PMID 24549054, PMID 7772607, PMID 14702039, PMID 17974005